Bile acid metabolism in Escherichia coli O157 H7 str TW14588
Subsystem of AGORA2 Escherichia coli O157 H7 str TW14588, a genome-scale metabolic model of Escherichia coli O157 H7 str TW14588, version 2.01. It holds 3 reactions.

1. 7-alpha-hydroxysteroid dehydrogenase
   Cholate + NAD+ ⇌ 3alpha,12alpha-Dihydroxy-7-oxo-5beta-cholanate + H+ + NADH  (cytosol)

2. 7-alpha hydroxysteroid dehydrogenase, NAD+ dependent, cholate specific, periplasmatic
   Cholate [periplasm] + NAD+ [cytosol] ⇌ 3alpha,12alpha-Dihydroxy-7-oxo-5beta-cholanate [periplasm] + H+ [cytosol] + NADH [cytosol]

3. 7-alpha hydroxysteroid dehydrogenase, NAD+ dependent, chenodeoxycholate specific, periplasmatic
   chenodeoxycholate [periplasm] + NAD+ [cytosol] ⇌ 7-Dehydrochenodeoxycholate [periplasm] + H+ [cytosol] + NADH [cytosol]